One subsystem of Lactobacillus johnsonii strain 117k (Tjmoutinho/Lactobacillus), a genome-scale metabolic model of Lactobacillus johnsonii: 6 reactions and 8 genes.
The model file names no subsystems; reactions are grouped by the subsystem or pathway that their identifiers have in BiGG, VMH, KEGG or MetaCyc, so a group may be only a fragment of its pathway.

reaction | equation | compartment | EC | gene rule | PMID
ATP:6-deoxy-L-galactose 1-phosphotransferase | ATP + L-Fucose <-> ADP + H+ + L-Fucose 1-phosphate | cytosol | 2.7.1.52 | 33959_._333_._peg_._1914 | -
ATP:D-fructose 1-phosphotransferase | ATP + D-Fructose <-> ADP + H+ + D-fructose-1-phosphate | cytosol | 2.7.1.3 | 33959_._333_._peg_._1711 | -
ATP:D-fructose-1-phosphate 6-phosphotransferase | ATP + D-fructose-1-phosphate <-> ADP + H+ + D-fructose-1,6-bisphosphate | cytosol | 2.7.1.56 | (33959_._333_._peg_._1914 and 33959_._333_._peg_._475) or 33959_._333_._peg_._778 | -
D-Fructose 1-phosphate D-glyceraldehyde-3-phosphate-lyase | D-fructose-1-phosphate <-> Glycerone-phosphate + D-Glyceraldehyde | cytosol | 4.1.2.13 | 33959_._333_._peg_._895 or 33959_._333_._peg_._990 | -
L-Rhamnulose-1-phosphate lactaldehyde-lyase | L-Rhamnulose 1-phosphate <-> Glycerone-phosphate + L-Lactaldehyde | cytosol | 4.1.2.19 | 33959_._333_._peg_._1542 | -
ATP:D-glyceraldehyde 3-phosphotransferase | ATP + D-Glyceraldehyde <-> ADP + H+ + Glyceraldehyde3-phosphate | cytosol | 2.7.1.28 | 33959_._333_._peg_._630 | -

Genes: 33959_._333_._peg_._630, 33959_._333_._peg_._1914, 33959_._333_._peg_._475, 33959_._333_._peg_._778, 33959_._333_._peg_._1711, 33959_._333_._peg_._895, 33959_._333_._peg_._990, 33959_._333_._peg_._1542

Subsystem: Fructose and mannose metabolism